Pathway: Oxidative phosphorylation - Halorubrum sp. BOL3-1
KEGG pathway halb00190
Organism: Halorubrum sp. BOL3-1 (Prokaryotes > Archaea > Methanobacteriota > Halorubrum)
Genes are placed on KEGG's reference pathway by orthology. The organism may not use every step.
Class: Metabolism > Energy metabolism

[Reactions]
- Succinate + Quinone => Fumarate + Hydroquinone. Quinone + Succinate <=> Hydroquinone + Fumarate (R02164, EC 1.3.5.1). Catalysed by succinate dehydrogenase flavoprotein subunit: EKH57_10920; succinate dehydrogenase iron-sulfur subunit: EKH57_14225; succinate dehydrogenase cytochrome b subunit: sdhC (EKH57_14215); succinate dehydrogenase membrane anchor subunit: EKH57_14220.
- Ubiquinone + NADH + H+ => Ubiquinol + NAD+. Ubiquinone + NADH + H+ + 4 H+ <=> Ubiquinol + NAD+ + 4 H+ (R11945, EC 7.1.1.2). Catalysed by NADH-quinone oxidoreductase subunit A: EKH57_07795; NADH-quinone oxidoreductase subunit B: EKH57_07790; NADH-quinone oxidoreductase subunit H: EKH57_07780; NADH-quinone oxidoreductase subunit I: EKH57_07775; NADH-quinone oxidoreductase subunit K: nuoK (EKH57_07760); NADH-quinone oxidoreductase subunit L: EKH57_07755; NADH-quinone oxidoreductase subunit M: EKH57_07750; NADH-quinone oxidoreductase subunit N: EKH57_07745; NADH-quinone oxidoreductase subunit C/D: EKH57_07785.

[Other genes on the map]
- EKH57_07560: NAD(P)/FAD-dependent oxidoreductase [K03885; EC 1.6.5.9]
- EKH57_13665: protoheme IX farnesyltransferase [K02257; EC 2.5.1.141]
- EKH57_06500: hypothetical protein [K02277; EC 7.1.1.9]
- EKH57_13690: b(o/a)3-type cytochrome-c oxidase subunit 1 [K02274; EC 7.1.1.9]
- EKH57_06525: cytochrome C oxidase subunit I [K15408; EC 7.1.1.9]
- EKH57_13685: cytochrome C oxidase subunit II [K02275; EC 7.1.1.9]
- coxB (EKH57_06530): cytochrome c oxidase subunit II [K02275; EC 7.1.1.9]
- EKH57_00905: cytochrome oxidase assembly [K02259; EC 1.17.99.9]
- EKH57_16710: cytochrome d ubiquinol oxidase subunit II [K00426; EC 7.1.1.7]
- EKH57_10220: ATP synthase subunit A [K02117; EC 7.1.2.2, 7.2.2.1]
- EKH57_10215: V-type ATP synthase subunit B [K02118]
- EKH57_10230: V-type ATP synthase subunit C [K02119]
- EKH57_10195: V-type ATP synthase subunit D [K02120]
- EKH57_10235: V-type ATP synthase subunit E [K02121]
- EKH57_10225: V-type ATP synthase subunit F [K02122]
- ahaH (EKH57_10250): ATP synthase archaeal subunit H [K02107]
- EKH57_10245: V-type ATP synthase subunit I [K02123]
- EKH57_10240: hypothetical protein [K02124]
- EKH57_09755: inorganic diphosphatase [K01507; EC 3.6.1.1]

[Modules complete in this genome]
- Succinate dehydrogenase, prokaryotes (M00149)
- Cytochrome c oxidase, prokaryotes (M00155)
- V/A-type ATPase, prokaryotes (M00159)
